A KEGG organism pathway
Organism: Pseudomonas sp. KU43P (Prokaryotes > Bacteria > other Gammaproteobacteria > Pseudomonas)
The steps and any description are KEGG's general ones. This genome's genes are matched to them by orthology.
Only part of this genome's gene assignments is listed here.

Genes
ppk (KU43P_01640): polyphosphate kinase [K00937; EC 2.7.4.1]
pnp (KU43P_46240): polyribonucleotide nucleotidyltransferase [K00962; EC 2.7.7.8]
pcnB (KU43P_46130): poly(A) polymerase [K00970; EC 2.7.7.19]
eno (KU43P_11740): enolase 1/2/3 [K01689; EC 4.2.1.11]
rho (KU43P_01670): transcription termination factor Rho [K03628]
recQ (KU43P_14540): ATP-dependent DNA helicase RecQ [K03654; EC 5.6.2.4]
hfq (KU43P_05160): host factor-I protein [K03666]
rhlB (KU43P_44490): ATP-dependent RNA helicase RhlB [K03732; EC 5.6.2.7]
dnaK (KU43P_46440): molecular chaperone DnaK [K04043]
groL (KU43P_43780): chaperonin GroEL [K04077; EC 5.6.1.7]
deaD (KU43P_38870): ATP-dependent RNA helicase DeaD [K05592; EC 5.6.2.7]
KU43P_38620: hypothetical protein [K08300; EC 3.1.26.12]
rppH (KU43P_02380): putative (di)nucleoside polyphosphate hydrolase [K08311; EC 3.6.1.-]
vacB (KU43P_05380): ribonuclease R [K12573; EC 3.1.13.1]

The pathway described above: RNA degradation - Pseudomonas sp. KU43P
KEGG pathway pskp03018
Class: Genetic Information Processing > Folding, sorting and degradation
